Cardiolipin Biosynthesis CL(18:1(9Z)/22:5(7Z,10Z,13Z,16Z,19Z)/16:1(9Z)/22:5(4Z,7Z,10Z,13Z,16Z)) (SMP0216113, PW217806)

Organism: Homo sapiens
Category: Metabolite Pathway / Metabolic

Description:
Cardiolipin (CL) is an important component of the inner mitochondrial membrane where it constitutes about 20% of the total lipid composition. It is essential for the optimal function of numerous enzymes that are involved in mitochondrial energy metabolism (Wikipedia). Cardiolipin biosynthesis occurs mainly in the mitochondria, but there also exists an alternative synthesis route for CDP-diacylglycerol that takes place in the endoplasmic reticulum. This second route may supplement this pathway. All membrane-localized enzymes are coloured dark green in the image. First, dihydroxyacetone phosphate (or glycerone phosphate) from glycolysis is used by the cytosolic enzyme glycerol-3-phosphate dehydrogenase [NAD(+)] to synthesize sn-glycerol 3-phosphate. Second, the mitochondrial outer membrane enzyme glycerol-3-phosphate acyltransferase esterifies an acyl-group to the sn-1 position of sn-glycerol 3-phosphate to form 1-acyl-sn-glycerol 3-phosphate (lysophosphatidic acid or LPA). Third, the enzyme 1-acyl-sn-glycerol-3-phosphate acyltransferase converts LPA into phosphatidic acid (PA or 1,2-diacyl-sn-glycerol 3-phosphate) by esterifying an acyl-group to the sn-2 position of the glycerol backbone. PA is then transferred to the inner mitochondrial membrane to continue cardiolipin synthesis. Fourth, magnesium-dependent phosphatidate cytidylyltransferase catalyzes the conversion of PA into CDP-diacylglycerol. Fifth, CDP-diacylglycerol--glycerol-3-phosphate 3-phosphatidyltransferase synthesizes phosphatidylglycerophosphate (PGP). Sixth, phosphatidylglycerophosphatase and protein-tyrosine phosphatase dephosphorylates PGP to form phosphatidylglycerol (PG). Last, cardiolipin synthase catalyzes the synthesis of cardiolipin by transferring a phosphatidyl group from a second CDP-diacylglycerol to PG. It requires a divalent metal cation cofactor.

Reactions among these elements:
1. Dihydroxyacetone phosphate + NADH => Glycerol 3-phosphate + NAD; catalyst: Glycerol-3-phosphate dehydrogenase [NAD(+)], cytoplasmic (GPD1)
2. Oleoyl-CoA + Glycerol 3-phosphate => Coenzyme A + LysoPA(18:1(9Z)/0:0); catalyst: Glycerol-3-phosphate acyltransferase (GPAM), glycerol-3-phosphate acyltransferase
3. LysoPA(18:1(9Z)/0:0) + Clupanodonoyl-CoA => PA(18:1(9Z)/22:5(7Z,10Z,13Z,16Z,19Z)) + Coenzyme A; catalyst: 1-Acyl-sn-glycerol-3-phosphate acyltransferase epsilon (AGPAT5)
4. Cytidine triphosphate + PA(18:1(9Z)/22:5(7Z,10Z,13Z,16Z,19Z)) => Pyrophosphate + CDP-DG(18:1(9Z)/22:5(7Z,10Z,13Z,16Z,19Z)); catalyst: Phosphatidate cytidylyltransferase 2 (CDS2)
5. CDP-DG(18:1(9Z)/22:5(7Z,10Z,13Z,16Z,19Z)) + Glycerol 3-phosphate => PGP(18:1(9Z)/22:5(7Z,10Z,13Z,16Z,19Z)) + Cytidine monophosphate; catalyst: CDP-diacylglycerol--glycerol-3-phosphate 3-phosphatidyltransferase, mitochondrial (PGS1)

Proteins:
Glycerol-3-phosphate dehydrogenase [NAD(+)], cytoplasmic (GPD1, P21695); 1-Acyl-sn-glycerol-3-phosphate acyltransferase epsilon (AGPAT5, Q9NUQ2); Phosphatidate cytidylyltransferase 2 (CDS2, O95674); CDP-diacylglycerol--glycerol-3-phosphate 3-phosphatidyltransferase, mitochondrial (PGS1, Q32NB8); Phosphatidylglycerophosphatase and protein-tyrosine phosphatase 1 (PTPMT1, Q8WUK0); Cardiolipin synthase (CRLS1, Q9UJA2); Glycerol-3-phosphate acyltransferase

Genes in the diagram:
GPAM

Metabolites:
CDP-DG(16:1(9Z)/22:5(4Z,7Z,10Z,13Z,16Z)); CDP-DG(18:1(9Z)/22:5(7Z,10Z,13Z,16Z,19Z)); Clupanodonoyl-CoA; Coenzyme A; Cytidine monophosphate; Cytidine triphosphate; Dihydroxyacetone phosphate; Glycerol 3-phosphate; Hydrogen Ion; LysoPA(18:1(9Z)/0:0); NAD; NADH; Oleoyl-CoA; PA(18:1(9Z)/22:5(7Z,10Z,13Z,16Z,19Z)); PG(16:0/16:0); PGP(18:1(9Z)/22:5(7Z,10Z,13Z,16Z,19Z)); Phosphate; Pyrophosphate; Water

References:
PMID 16678169, PMID 21173190, PMID 22409430, PMID 16460752, PMID 24549054, PMID 7772607, PMID 14702039, PMID 17974005